Pathway: Metabolic pathways - Hydrogenophaga sp. RAC07 (part 2 of 9)
KEGG pathway hyr01100
Organism: Hydrogenophaga sp. RAC07 (Prokaryotes > Bacteria > Betaproteobacteria > Hydrogenophaga)
The steps and any description are KEGG's general ones. This genome's genes are matched to them by orthology.
Only part of this genome's gene assignments is listed here.

De novo purine biosynthesis, PRPP + glutamine => IMP (module M00048, complete in this genome):
10) 1-(5'-Phosphoribosyl)-5-amino-4-imidazolecarboxamide <=> 1-(5'-Phosphoribosyl)-5-formamido-4-imidazolecarboxamide. 10-Formyltetrahydrofolate + 1-(5'-Phosphoribosyl)-5-amino-4-imidazolecarboxamide <=> Tetrahydrofolate + 1-(5'-Phosphoribosyl)-5-formamido-4-imidazolecarboxamide (R04560, EC 2.1.2.3). Catalysed by phosphoribosylaminoimidazolecarboxamide formyltransferase / IMP cyclohydrolase: purH (BSY239_3499).
11) 1-(5'-Phosphoribosyl)-5-formamido-4-imidazolecarboxamide <=> IMP. IMP + H2O <=> 1-(5'-Phosphoribosyl)-5-formamido-4-imidazolecarboxamide (R01127, EC 3.5.4.10). Catalysed by phosphoribosylaminoimidazolecarboxamide formyltransferase / IMP cyclohydrolase: purH.

Citrate cycle (TCA cycle, Krebs cycle) (module M00009, complete in this genome):
1) Acetyl-CoA + Oxaloacetate <=> Citrate. Citrate + CoA <=> Acetyl-CoA + H2O + Oxaloacetate (R00351, EC 2.3.3.1). Catalysed by citrate synthase: gltA (BSY239_2496), BSY239_2815, BSY239_3469.
2) Citrate <=> Isocitrate. Citrate <=> cis-Aconitate + H2O (R01325, EC 4.2.1.3). Catalysed by aconitate hydratase: acnA (BSY239_2473); aconitate hydratase 2 / 2-methylisocitrate dehydratase: acnB (BSY239_2487). Then: Isocitrate <=> cis-Aconitate + H2O (R01900, EC 4.2.1.3). Catalysed by aconitate hydratase: acnA; aconitate hydratase 2 / 2-methylisocitrate dehydratase: acnB. Alternatively: Citrate <=> Isocitrate (R01324, EC 4.2.1.3). Catalysed by aconitate hydratase: acnA; aconitate hydratase 2 / 2-methylisocitrate dehydratase: acnB.
3) Isocitrate <=> 2-Oxoglutarate. Isocitrate + NADP+ <=> Oxalosuccinate + NADPH + H+ (R01899, EC 1.1.1.42). Catalysed by isocitrate dehydrogenase: icd (BSY239_1811), BSY239_1813. Then: Oxalosuccinate <=> 2-Oxoglutarate + CO2 (R00268, EC 1.1.1.42). Catalysed by isocitrate dehydrogenase: icd, BSY239_1813. Alternatively: Isocitrate + NADP+ <=> 2-Oxoglutarate + CO2 + NADPH + H+ (R00267, EC 1.1.1.42). Catalysed by isocitrate dehydrogenase: icd, BSY239_1813.
4) 2-Oxoglutarate + Enzyme N6-(lipoyl)lysine => [Dihydrolipoyllysine-residue succinyltransferase] S-succinyldihydrolipoyllysine. 2-Oxoglutarate + Thiamin diphosphate <=> 3-Carboxy-1-hydroxypropyl-ThPP + CO2 (R00621, EC 1.2.4.2). Catalysed by 2-oxoglutarate dehydrogenase E1 component: sucA (BSY239_1922). Then: 3-Carboxy-1-hydroxypropyl-ThPP + Enzyme N6-(lipoyl)lysine <=> [Dihydrolipoyllysine-residue succinyltransferase] S-succinyldihydrolipoyllysine + Thiamin diphosphate (R03316, EC 1.2.4.2). Catalysed by 2-oxoglutarate dehydrogenase E1 component: sucA. Alternatively: 2-Oxoglutarate + Enzyme N6-(lipoyl)lysine <=> [Dihydrolipoyllysine-residue succinyltransferase] S-succinyldihydrolipoyllysine + CO2 (R01700, EC 1.2.4.2). Catalysed by 2-oxoglutarate dehydrogenase E1 component: sucA.
5) [Dihydrolipoyllysine-residue succinyltransferase] S-succinyldihydrolipoyllysine => Succinyl-CoA + Enzyme N6-(dihydrolipoyl)lysine. Succinyl-CoA + Enzyme N6-(dihydrolipoyl)lysine <=> CoA + [Dihydrolipoyllysine-residue succinyltransferase] S-succinyldihydrolipoyllysine (R02570, EC 2.3.1.61). Catalysed by 2-oxoglutarate dehydrogenase E2 component (dihydrolipoamide succinyltransferase): sucB (BSY239_1921).
6) Enzyme N6-(dihydrolipoyl)lysine <=> Enzyme N6-(lipoyl)lysine. Enzyme N6-(dihydrolipoyl)lysine + NAD+ <=> Enzyme N6-(lipoyl)lysine + NADH + H+ (R07618, EC 1.8.1.4). Catalysed by dihydrolipoyl dehydrogenase: lpdA (BSY239_1920), lpdA (BSY239_1928).
7) Succinyl-CoA <=> Succinate. ATP + Succinate + CoA <=> ADP + Orthophosphate + Succinyl-CoA (R00405, EC 6.2.1.5). Catalysed by succinyl-CoA synthetase alpha subunit: sucD (BSY239_4181); succinyl-CoA synthetase beta subunit: sucC (BSY239_4180).
8) Succinate <=> Fumarate. Quinone + Succinate <=> Hydroquinone + Fumarate (R02164, EC 1.3.5.1). Catalysed by succinate dehydrogenase flavoprotein subunit: sdhA (BSY239_2493); succinate dehydrogenase iron-sulfur subunit: BSY239_2494; succinate dehydrogenase cytochrome b subunit: sdhC (BSY239_2491); succinate dehydrogenase membrane anchor subunit: sdhD (BSY239_2492).
9) Fumarate <=> (S)-Malate. (S)-Malate <=> Fumarate + H2O (R01082, EC 4.2.1.2). Catalysed by fumarate hydratase, class I: BSY239_1417; fumarate hydratase, class II: fumC (BSY239_1418).
10) (S)-Malate <=> Oxaloacetate. (S)-Malate + NAD+ <=> Oxaloacetate + NADH + H+ (R00342, EC 1.1.1.37). Catalysed by malate dehydrogenase: mdh (BSY239_2489).

Valine/isoleucine biosynthesis, pyruvate => valine / 2-oxobutanoate => isoleucine (module M00019, complete in this genome):
1) Pyruvate <=> (S)-2-Acetolactate. (S)-2-Acetolactate + CO2 <=> 2 Pyruvate (R00226, EC 2.2.1.6). Catalysed by acetolactate synthase I/II/III large subunit: ilvB (BSY239_1622), BSY239_2033; acetolactate synthase I/III small subunit: ilvN (BSY239_1623).
2) (S)-2-Acetolactate <=> 3-Hydroxy-3-methyl-2-oxobutanoic acid (R05071, EC 1.1.1.86). Catalysed by ketol-acid reductoisomerase: ilvC (BSY239_1624).
3) 3-Hydroxy-3-methyl-2-oxobutanoic acid => (R)-2,3-Dihydroxy-3-methylbutanoate. (R)-2,3-Dihydroxy-3-methylbutanoate + NADP+ <=> 3-Hydroxy-3-methyl-2-oxobutanoic acid + NADPH + H+ (R04440, EC 1.1.1.86). Catalysed by ketol-acid reductoisomerase: ilvC.
* Alternative to steps 2-3: (S)-2-Acetolactate => (R)-2,3-Dihydroxy-3-methylbutanoate. (R)-2,3-Dihydroxy-3-methylbutanoate + NADP+ <=> (S)-2-Acetolactate + NADPH + H+ (R04439, EC 1.1.1.86). Catalysed by ketol-acid reductoisomerase: ilvC.
4) (R)-2,3-Dihydroxy-3-methylbutanoate <=> 3-Methyl-2-oxobutanoic acid. (R)-2,3-Dihydroxy-3-methylbutanoate <=> 3-Methyl-2-oxobutanoic acid + H2O (R04441, EC 4.2.1.9). Catalysed by dihydroxy-acid dehydratase: ilvD (BSY239_1427), BSY239_2171.
5) 3-Methyl-2-oxobutanoic acid <=> L-Valine. L-Valine + 2-Oxoglutarate <=> 3-Methyl-2-oxobutanoic acid + L-Glutamate (R01214, EC 2.6.1.42). Catalysed by branched-chain amino acid aminotransferase: ilvE (BSY239_4284).
6) New starting compound: 2-Oxobutanoate <=> (S)-2-Aceto-2-hydroxybutanoate. Pyruvate + 2-Oxobutanoate <=> (S)-2-Aceto-2-hydroxybutanoate + CO2 (R08648, EC 2.2.1.6). Catalysed by acetolactate synthase I/II/III large subunit: ilvB, BSY239_2033; acetolactate synthase I/III small subunit: ilvN.
7) (S)-2-Aceto-2-hydroxybutanoate <=> (R)-3-Hydroxy-3-methyl-2-oxopentanoate (R05069, EC 1.1.1.86). Catalysed by ketol-acid reductoisomerase: ilvC.
8) (R)-3-Hydroxy-3-methyl-2-oxopentanoate => (R)-2,3-Dihydroxy-3-methylpentanoate. (R)-2,3-Dihydroxy-3-methylpentanoate + NADP+ <=> (R)-3-Hydroxy-3-methyl-2-oxopentanoate + NADPH + H+ (R05068, EC 1.1.1.86). Catalysed by ketol-acid reductoisomerase: ilvC.
9) (R)-2,3-Dihydroxy-3-methylpentanoate <=> (S)-3-Methyl-2-oxopentanoic acid. (R)-2,3-Dihydroxy-3-methylpentanoate <=> (S)-3-Methyl-2-oxopentanoic acid + H2O (R05070, EC 4.2.1.9). Catalysed by dihydroxy-acid dehydratase: ilvD, BSY239_2171.
10) (S)-3-Methyl-2-oxopentanoic acid <=> L-Isoleucine. L-Isoleucine + 2-Oxoglutarate <=> (S)-3-Methyl-2-oxopentanoic acid + L-Glutamate (R02199, EC 2.6.1.42). Catalysed by branched-chain amino acid aminotransferase: ilvE.

Glycolysis (Embden-Meyerhof pathway), glucose => pyruvate (module M00001, complete in this genome):
1) alpha-D-Glucose <=> alpha-D-Glucose 6-phosphate. ATP + alpha-D-Glucose <=> ADP + alpha-D-Glucose 6-phosphate (R01786, EC 2.7.1.2). Catalysed by glucokinase: glk (BSY239_3451).
2) alpha-D-Glucose 6-phosphate <=> D-Fructose 6-phosphate (R13199, EC 5.3.1.9). Catalysed by glucose-6-phosphate isomerase: BSY239_1010.
3) D-Fructose 6-phosphate <=> D-Fructose 1,6-bisphosphate. ATP + D-Fructose 6-phosphate <=> ADP + D-Fructose 1,6-bisphosphate (R00756, EC 2.7.1.11). Catalysed by 6-phosphofructokinase 2: BSY239_4159.
4) D-Fructose 1,6-bisphosphate <=> Glycerone phosphate + D-Glyceraldehyde 3-phosphate. Reaction R01068 (fba), as in step 5 of module M00165.
5) Glycerone phosphate <=> D-Glyceraldehyde 3-phosphate. Reaction R01015 (tpiA), as in step 4 of module M00165.
6) D-Glyceraldehyde 3-phosphate <=> 3-Phospho-D-glyceroyl phosphate. Reaction R01061 (gap), as in step 3 of module M00165.
7) 3-Phospho-D-glyceroyl phosphate <=> 3-Phospho-D-glycerate. Reaction R01512 (BSY239_3907), as in step 2 of module M00165.
8) 3-Phospho-D-glycerate <=> 2-Phospho-D-glycerate. 2-Phospho-D-glycerate <=> 3-Phospho-D-glycerate (R01518, EC 5.4.2.11). Catalysed by 2,3-bisphosphoglycerate-dependent phosphoglycerate mutase: gpmA (BSY239_613); 2,3-bisphosphoglycerate-dependent phosphoglycerate mutase: BSY239_3489.
9) 2-Phospho-D-glycerate <=> Phosphoenolpyruvate. 2-Phospho-D-glycerate <=> Phosphoenolpyruvate + H2O (R00658, EC 4.2.1.11). Catalysed by enolase 1/2/3: eno (BSY239_1052).
10) Phosphoenolpyruvate <=> Pyruvate. ATP + Pyruvate <=> ADP + Phosphoenolpyruvate (R00200, EC 2.7.1.40). Catalysed by pyruvate kinase: pyk (BSY239_136).

Lysine biosynthesis, succinyl-DAP pathway, aspartate => lysine (module M00016, complete in this genome):
1) L-Aspartate <=> 4-Phospho-L-aspartate. ATP + L-Aspartate <=> ADP + 4-Phospho-L-aspartate (R00480, EC 2.7.2.4). Catalysed by aspartate kinase: BSY239_1239.
2) 4-Phospho-L-aspartate <=> L-Aspartate 4-semialdehyde. L-Aspartate 4-semialdehyde + Orthophosphate + NADP+ <=> 4-Phospho-L-aspartate + NADPH + H+ (R02291, EC 1.2.1.11). Catalysed by aspartate-semialdehyde dehydrogenase: asd (BSY239_2501).
3) L-Aspartate 4-semialdehyde <=> (2S,4S)-4-Hydroxy-2,3,4,5-tetrahydrodipicolinate. L-Aspartate 4-semialdehyde + Pyruvate <=> (2S,4S)-4-Hydroxy-2,3,4,5-tetrahydrodipicolinate + H2O (R10147, EC 4.3.3.7). Catalysed by 4-hydroxy-tetrahydrodipicolinate synthase: dapA (BSY239_904).
4) (2S,4S)-4-Hydroxy-2,3,4,5-tetrahydrodipicolinate <=> 2,3,4,5-Tetrahydrodipicolinate. 2,3,4,5-Tetrahydrodipicolinate + NAD+ + H2O <=> (2S,4S)-4-Hydroxy-2,3,4,5-tetrahydrodipicolinate + NADH + H+ (R04198, EC 1.17.1.8). Catalysed by 4-hydroxy-tetrahydrodipicolinate reductase: dapB (BSY239_4021). Alternatively: 2,3,4,5-Tetrahydrodipicolinate + NADP+ + H2O <=> (2S,4S)-4-Hydroxy-2,3,4,5-tetrahydrodipicolinate + NADPH + H+ (R04199, EC 1.17.1.8). Catalysed by 4-hydroxy-tetrahydrodipicolinate reductase: dapB.
5) 2,3,4,5-Tetrahydrodipicolinate <=> N-Succinyl-2-L-amino-6-oxoheptanedioate. Succinyl-CoA + 2,3,4,5-Tetrahydrodipicolinate + H2O <=> CoA + N-Succinyl-2-L-amino-6-oxoheptanedioate (R04365, EC 2.3.1.117). Catalysed by 2,3,4,5-tetrahydropyridine-2,6-dicarboxylate N-succinyltransferase: dapD (BSY239_1786).
6) N-Succinyl-2-L-amino-6-oxoheptanedioate <=> N-Succinyl-LL-2,6-diaminoheptanedioate. N-Succinyl-LL-2,6-diaminoheptanedioate + 2-Oxoglutarate <=> N-Succinyl-2-L-amino-6-oxoheptanedioate + L-Glutamate (R04475, EC 2.6.1.17). Catalysed by acetylornithine/N-succinyldiaminopimelate aminotransferase: argD (BSY239_2438); N-succinyldiaminopimelate aminotransferase: dapC (BSY239_1785).
7) N-Succinyl-LL-2,6-diaminoheptanedioate <=> LL-2,6-Diaminoheptanedioate. N-Succinyl-LL-2,6-diaminoheptanedioate + H2O <=> Succinate + LL-2,6-Diaminoheptanedioate (R02734, EC 3.5.1.18). Catalysed by succinyl-diaminopimelate desuccinylase: dapE (BSY239_1788), BSY239_2549.
8) LL-2,6-Diaminoheptanedioate <=> meso-2,6-Diaminoheptanedioate (R02735, EC 5.1.1.7). Catalysed by diaminopimelate epimerase: dapF (BSY239_386).
9) meso-2,6-Diaminoheptanedioate <=> L-Lysine. meso-2,6-Diaminoheptanedioate <=> L-Lysine + CO2 (R00451, EC 4.1.1.20). Catalysed by diaminopimelate decarboxylase: BSY239_1542, lysA (BSY239_3110).

Heme biosynthesis, plants and bacteria, glutamate => heme (module M00121, complete in this genome):
1) L-Glutamate <=> L-Glutamyl-tRNA(Glu). tRNA(Glu) + L-Glutamate + ATP <=> L-Glutamyl-tRNA(Glu) + Diphosphate + AMP (R05578, EC 6.1.1.17). Catalysed by glutamyl-tRNA synthetase: gltX (BSY239_2606).
2) L-Glutamyl-tRNA(Glu) <=> (S)-4-Amino-5-oxopentanoate. L-Glutamyl-tRNA(Glu) + NADPH + H+ <=> (S)-4-Amino-5-oxopentanoate + tRNA(Glu) + NADP+ (R04109, EC 1.2.1.70). Catalysed by glutamyl-tRNA reductase: hemA (BSY239_578).
3) (S)-4-Amino-5-oxopentanoate <=> 5-Aminolevulinate. 5-Aminolevulinate <=> (S)-4-Amino-5-oxopentanoate (R02272, EC 5.4.3.8). Catalysed by glutamate-1-semialdehyde 2,1-aminomutase: hemL (BSY239_3498), BSY239_4063, BSY239_877.
4) 5-Aminolevulinate <=> Porphobilinogen. 2 5-Aminolevulinate <=> Porphobilinogen + 2 H2O (R00036, EC 4.2.1.24). Catalysed by porphobilinogen synthase: BSY239_4309.
5) Porphobilinogen <=> Hydroxymethylbilane. 4 Porphobilinogen + H2O <=> Hydroxymethylbilane + 4 Ammonia (R00084, EC 2.5.1.61). Catalysed by hydroxymethylbilane synthase: hemC (BSY239_704).
6) Hydroxymethylbilane <=> Uroporphyrinogen III. Hydroxymethylbilane <=> Uroporphyrinogen III + H2O (R03165, EC 4.2.1.75). Catalysed by uroporphyrinogen-III synthase: BSY239_705.
7) Uroporphyrinogen III <=> Coproporphyrinogen III. Uroporphyrinogen III <=> Coproporphyrinogen III + 4 CO2 (R03197, EC 4.1.1.37). Catalysed by uroporphyrinogen decarboxylase: hemE (BSY239_3681).
8) Coproporphyrinogen III <=> Protoporphyrinogen IX. Coproporphyrinogen III + Oxygen <=> Protoporphyrinogen IX + 2 CO2 + 2 H2O (R03220, EC 1.3.3.3). Catalysed by coproporphyrinogen III oxidase: BSY239_1804. Alternatively: Coproporphyrinogen III + 2 S-Adenosyl-L-methionine <=> Protoporphyrinogen IX + 2 CO2 + 2 L-Methionine + 2 5'-Deoxyadenosine (R06895, EC 1.3.98.3). Catalysed by oxygen-independent coproporphyrinogen III oxidase: hemN (BSY239_1447).
9) Protoporphyrinogen IX <=> Protoporphyrin. Reaction R03222 or R09489 or R12605.
10) Protoporphyrin <=> Heme. Protoporphyrin + Fe2+ <=> Heme + 2 H+ (R00310, EC 4.98.1.1). Catalysed by protoporphyrin/coproporphyrin ferrochelatase: hemH (BSY239_1270).

Cobalamin biosynthesis, cobyrinate a,c-diamide => cobalamin (module M00122, complete in this genome):
1) Cob(II)yrinate a,c diamide <=> Adenosyl cobyrinate a,c diamide. 2 ATP + 2 Cob(II)yrinate a,c diamide + [Reduced NADPH---hemoprotein reductase] <=> 2 Triphosphate + 2 Adenosyl cobyrinate a,c diamide + [Oxidized NADPH---hemoprotein reductase] (R12184, EC 2.5.1.17). Catalysed by cob(I)alamin adenosyltransferase: BSY239_4030; cob(I)alamin adenosyltransferase: cobO (BSY239_2015).
2) Adenosyl cobyrinate a,c diamide <=> Adenosyl cobyrinate hexaamide. Adenosyl cobyrinate a,c diamide + 4 L-Glutamine + 4 ATP + 4 H2O <=> Adenosyl cobyrinate hexaamide + 4 L-Glutamate + 4 Orthophosphate + 4 ADP (R05225, EC 6.3.5.10). Catalysed by adenosylcobyric acid synthase: cobQ (BSY239_2008).
3) Adenosyl cobyrinate hexaamide <=> Adenosyl cobinamide. ATP + Adenosyl cobyrinate hexaamide + (R)-1-Aminopropan-2-ol <=> ADP + Orthophosphate + Adenosyl cobinamide (R07302, EC 6.3.1.10). Catalysed by adenosylcobinamide-phosphate synthase: cobD (BSY239_2010), BSY239_953.
4) Adenosyl cobinamide <=> Adenosyl cobinamide phosphate. Adenosyl cobinamide + ATP <=> Adenosyl cobinamide phosphate + ADP (R05221, EC 2.7.1.156). Catalysed by adenosylcobinamide kinase / adenosylcobinamide-phosphate guanylyltransferase: BSY239_2019. Alternatively: Adenosyl cobinamide + GTP <=> Adenosyl cobinamide phosphate + GDP (R06558, EC 2.7.1.156). Catalysed by adenosylcobinamide kinase / adenosylcobinamide-phosphate guanylyltransferase: BSY239_2019.
* Alternative to steps 3-4: Adenosyl cobyrinate hexaamide <=> Adenosyl cobinamide phosphate. Adenosyl cobyrinate hexaamide + D-1-Aminopropan-2-ol O-phosphate + ATP <=> Adenosyl cobinamide phosphate + ADP + Orthophosphate (R06529, EC 6.3.1.10). Catalysed by adenosylcobinamide-phosphate synthase: cobD, BSY239_953.
5) Adenosyl cobinamide phosphate <=> Adenosine-GDP-cobinamide. Adenosyl cobinamide phosphate + GTP <=> Adenosine-GDP-cobinamide + Diphosphate (R05222, EC 2.7.7.62). Catalysed by adenosylcobinamide kinase / adenosylcobinamide-phosphate guanylyltransferase: BSY239_2019.
6) New starting compound: Dimethylbenzimidazole <=> N1-(5-Phospho-alpha-D-ribosyl)-5,6-dimethylbenzimidazole. Nicotinate D-ribonucleotide + Dimethylbenzimidazole <=> Nicotinate + N1-(5-Phospho-alpha-D-ribosyl)-5,6-dimethylbenzimidazole + H+ (R04148, EC 2.4.2.21). Catalysed by nicotinate-nucleotide--dimethylbenzimidazole phosphoribosyltransferase: cobT (BSY239_2007), BSY239_3146.
7) N1-(5-Phospho-alpha-D-ribosyl)-5,6-dimethylbenzimidazole <=> alpha-Ribazole. N1-(5-Phospho-alpha-D-ribosyl)-5,6-dimethylbenzimidazole + H2O <=> alpha-Ribazole + Orthophosphate (R04594, EC 3.1.3.73). Catalysed by alpha-ribazole phosphatase: BSY239_2005.
8) Adenosine-GDP-cobinamide + alpha-Ribazole <=> Cobamide coenzyme. Cobamide coenzyme + GMP <=> Adenosine-GDP-cobinamide + alpha-Ribazole (R05223, EC 2.7.8.26). Catalysed by adenosylcobinamide-GDP ribazoletransferase: BSY239_2006.

Riboflavin biosynthesis, plants and bacteria, GTP => riboflavin/FMN/FAD (module M00125, complete in this genome):
1) GTP <=> 2,5-Diamino-6-(5-phospho-D-ribosylamino)pyrimidin-4(3H)-one. GTP + 4 H2O <=> Formate + 2,5-Diamino-6-(5-phospho-D-ribosylamino)pyrimidin-4(3H)-one + 2 Orthophosphate (R00425, EC 3.5.4.25). Catalysed by 3,4-dihydroxy 2-butanone 4-phosphate synthase / GTP cyclohydrolase II: ribB (BSY239_1214).
2) 2,5-Diamino-6-(5-phospho-D-ribosylamino)pyrimidin-4(3H)-one <=> 5-Amino-6-(5'-phosphoribosylamino)uracil. 2,5-Diamino-6-(5-phospho-D-ribosylamino)pyrimidin-4(3H)-one + H2O <=> 5-Amino-6-(5'-phosphoribosylamino)uracil + Ammonia (R03459, EC 3.5.4.26). Catalysed by diaminohydroxyphosphoribosylaminopyrimidine deaminase / 5-amino-6-(5-phosphoribosylamino)uracil reductase: ribD (BSY239_1218).
3) 5-Amino-6-(5'-phosphoribosylamino)uracil <=> 5-Amino-6-(5'-phospho-D-ribitylamino)uracil. 5-Amino-6-(5'-phospho-D-ribitylamino)uracil + NADP+ <=> 5-Amino-6-(5'-phosphoribosylamino)uracil + NADPH + H+ (R03458, EC 1.1.1.193). Catalysed by diaminohydroxyphosphoribosylaminopyrimidine deaminase / 5-amino-6-(5-phosphoribosylamino)uracil reductase: ribD.
4) 5-Amino-6-(5'-phospho-D-ribitylamino)uracil <=> 5-Amino-6-(1-D-ribitylamino)uracil. 5-Amino-6-(5'-phospho-D-ribitylamino)uracil + H2O <=> 5-Amino-6-(1-D-ribitylamino)uracil + Orthophosphate (R07280, EC 3.1.3.104). Catalysed by FMN hydrolase / 5-amino-6-(5-phospho-D-ribitylamino)uracil phosphatase: BSY239_1271.
5) New starting compound: D-Ribulose 5-phosphate <=> L-3,4-Dihydroxybutan-2-one 4-phosphate. D-Ribulose 5-phosphate <=> L-3,4-Dihydroxybutan-2-one 4-phosphate + Formate (R07281, EC 4.1.99.12). Catalysed by 3,4-dihydroxy 2-butanone 4-phosphate synthase / GTP cyclohydrolase II: ribB.
6) 5-Amino-6-(1-D-ribitylamino)uracil + L-3,4-Dihydroxybutan-2-one 4-phosphate <=> 6,7-Dimethyl-8-(D-ribityl)lumazine. 5-Amino-6-(1-D-ribitylamino)uracil + L-3,4-Dihydroxybutan-2-one 4-phosphate <=> 6,7-Dimethyl-8-(D-ribityl)lumazine + 2 H2O + Orthophosphate (R04457, EC 2.5.1.78). Catalysed by 6,7-dimethyl-8-ribityllumazine synthase: ribH (BSY239_1213), BSY239_606.
7) 6,7-Dimethyl-8-(D-ribityl)lumazine <=> Riboflavin. 2 6,7-Dimethyl-8-(D-ribityl)lumazine <=> Riboflavin + 5-Amino-6-(1-D-ribitylamino)uracil (R00066, EC 2.5.1.9). Catalysed by riboflavin synthase: ribE (BSY239_1215).
8) Riboflavin <=> FMN. ATP + Riboflavin <=> ADP + FMN (R00549, EC 2.7.1.26). Catalysed by riboflavin kinase / FMN adenylyltransferase: ribF (BSY239_553).
9) FMN <=> FAD. ATP + FMN <=> Diphosphate + FAD (R00161, EC 2.7.7.2). Catalysed by riboflavin kinase / FMN adenylyltransferase: ribF.

Histidine biosynthesis, PRPP => histidine (module M00026, complete in this genome):
1) 5-Phospho-alpha-D-ribose 1-diphosphate <=> 1-(5-Phospho-D-ribosyl)-ATP. 1-(5-Phospho-D-ribosyl)-ATP + Diphosphate <=> ATP + 5-Phospho-alpha-D-ribose 1-diphosphate (R01071, EC 2.4.2.17). Catalysed by ATP phosphoribosyltransferase: hisG (BSY239_3085); ATP phosphoribosyltransferase regulatory subunit: hisZ (BSY239_1898).
2) 1-(5-Phospho-D-ribosyl)-ATP <=> Phosphoribosyl-AMP. 1-(5-Phospho-D-ribosyl)-ATP + H2O <=> Phosphoribosyl-AMP + Diphosphate (R04035, EC 3.6.1.31). Catalysed by phosphoribosyl-ATP pyrophosphohydrolase: hisE (BSY239_3076).
3) Phosphoribosyl-AMP <=> 5-(5-Phospho-D-ribosylaminoformimino)-1-(5-phosphoribosyl)-imidazole-4-carboxamide. Phosphoribosyl-AMP + H2O <=> 5-(5-Phospho-D-ribosylaminoformimino)-1-(5-phosphoribosyl)-imidazole-4-carboxamide (R04037, EC 3.5.4.19). Catalysed by phosphoribosyl-AMP cyclohydrolase: BSY239_3077.
4) 5-(5-Phospho-D-ribosylaminoformimino)-1-(5-phosphoribosyl)-imidazole-4-carboxamide <=> N-(5'-Phospho-D-1'-ribulosylformimino)-5-amino-1-(5''-phospho-D-ribosyl)-4-imidazolecarboxamide (R04640, EC 5.3.1.16). Catalysed by phosphoribosylformimino-5-aminoimidazole carboxamide ribotide isomerase: hisA (BSY239_3080).
5) N-(5'-Phospho-D-1'-ribulosylformimino)-5-amino-1-(5''-phospho-D-ribosyl)-4-imidazolecarboxamide <=> D-erythro-1-(Imidazol-4-yl)glycerol 3-phosphate. N-(5'-Phospho-D-1'-ribulosylformimino)-5-amino-1-(5''-phospho-D-ribosyl)-4-imidazolecarboxamide + L-Glutamine <=> D-erythro-1-(Imidazol-4-yl)glycerol 3-phosphate + 1-(5'-Phosphoribosyl)-5-amino-4-imidazolecarboxamide + L-Glutamate (R04558, EC 4.3.2.10). Catalysed by imidazole glycerol-phosphate synthase subunit HisF: hisF (BSY239_3079); imidazole glycerol-phosphate synthase subunit HisH: hisH (BSY239_3081).
6) D-erythro-1-(Imidazol-4-yl)glycerol 3-phosphate <=> 3-(Imidazol-4-yl)-2-oxopropyl phosphate. D-erythro-1-(Imidazol-4-yl)glycerol 3-phosphate <=> 3-(Imidazol-4-yl)-2-oxopropyl phosphate + H2O (R03457, EC 4.2.1.19). Catalysed by imidazoleglycerol-phosphate dehydratase: BSY239_3082.
7) 3-(Imidazol-4-yl)-2-oxopropyl phosphate <=> L-Histidinol phosphate. L-Histidinol phosphate + 2-Oxoglutarate <=> 3-(Imidazol-4-yl)-2-oxopropyl phosphate + L-Glutamate (R03243, EC 2.6.1.9). Catalysed by histidinol-phosphate aminotransferase: BSY239_2009, hisC (BSY239_3083).
8) L-Histidinol phosphate <=> L-Histidinol. Reaction R03013.
9) L-Histidinol <=> L-Histidinal. L-Histidinol + NAD+ <=> L-Histidinal + NADH + H+ (R03012, EC 1.1.1.23). Catalysed by histidinol dehydrogenase: hisD (BSY239_3084).
10) L-Histidinal <=> L-Histidine. L-Histidinal + H2O + NAD+ <=> L-Histidine + NADH + H+ (R01163, EC 1.1.1.23). Catalysed by histidinol dehydrogenase: hisD.

Gluconeogenesis, oxaloacetate => fructose-6P (module M00003, complete in this genome):
1) Oxaloacetate <=> Phosphoenolpyruvate. GTP + Oxaloacetate <=> GDP + Phosphoenolpyruvate + CO2 (R00431, EC 4.1.1.32). Catalysed by phosphoenolpyruvate carboxykinase (GTP): BSY239_3953. Alternatively: ITP + Oxaloacetate <=> IDP + Phosphoenolpyruvate + CO2 (R00726, EC 4.1.1.32). Catalysed by phosphoenolpyruvate carboxykinase (GTP): BSY239_3953.
2) Phosphoenolpyruvate <=> 2-Phospho-D-glycerate. Reaction R00658 (eno), as in step 9 of module M00001.
3) 2-Phospho-D-glycerate <=> 3-Phospho-D-glycerate. Reaction R01518 (gpmA, BSY239_3489), as in step 8 of module M00001.
4) 3-Phospho-D-glycerate <=> 3-Phospho-D-glyceroyl phosphate. Reaction R01512 (BSY239_3907), as in step 2 of module M00165.
5) 3-Phospho-D-glyceroyl phosphate <=> D-Glyceraldehyde 3-phosphate. Reaction R01061 (gap), as in step 3 of module M00165.
6) D-Glyceraldehyde 3-phosphate <=> Glycerone phosphate. Reaction R01015 (tpiA), as in step 4 of module M00165.
7) Glycerone phosphate + D-Glyceraldehyde 3-phosphate <=> D-Fructose 1,6-bisphosphate. Reaction R01068 (fba), as in step 5 of module M00165.
8) D-Fructose 1,6-bisphosphate <=> D-Fructose 6-phosphate. Reaction R00762 (BSY239_822, BSY239_857), as in step 6 of module M00165.

Deoxyribonucleotide biosynthesis, ADP/GDP/CDP/UDP => dATP/dGTP/dCTP/dUTP (module M00053, complete in this genome):
1) ADP <=> dADP. dADP + Thioredoxin disulfide + H2O <=> Thioredoxin + ADP (R02017, EC 1.17.4.1). Catalysed by ribonucleoside-diphosphate reductase alpha chain: BSY239_3535, BSY239_3890; ribonucleoside-diphosphate reductase beta chain: BSY239_3536.
2) dADP <=> dATP. ATP + dADP <=> ADP + dATP (R01137, EC 2.7.4.6). Catalysed by nucleoside-diphosphate kinase: BSY239_1912.
3) New starting compound: GDP <=> dGDP. dGDP + Thioredoxin disulfide + H2O <=> GDP + Thioredoxin (R02019, EC 1.17.4.1). Catalysed by ribonucleoside-diphosphate reductase alpha chain: BSY239_3535, BSY239_3890; ribonucleoside-diphosphate reductase beta chain: BSY239_3536.
4) dGDP <=> dGTP. ATP + dGDP <=> ADP + dGTP (R01857, EC 2.7.4.6). Catalysed by nucleoside-diphosphate kinase: BSY239_1912.
5) New starting compound: CDP <=> dCDP. dCDP + Thioredoxin disulfide + H2O <=> Thioredoxin + CDP (R02024, EC 1.17.4.1). Catalysed by ribonucleoside-diphosphate reductase alpha chain: BSY239_3535, BSY239_3890; ribonucleoside-diphosphate reductase beta chain: BSY239_3536.
6) dCDP <=> dCTP. ATP + dCDP <=> ADP + dCTP (R02326, EC 2.7.4.6). Catalysed by nucleoside-diphosphate kinase: BSY239_1912.
7) New starting compound: UDP <=> dUDP. dUDP + Thioredoxin disulfide + H2O <=> Thioredoxin + UDP (R02018, EC 1.17.4.1). Catalysed by ribonucleoside-diphosphate reductase alpha chain: BSY239_3535, BSY239_3890; ribonucleoside-diphosphate reductase beta chain: BSY239_3536.
8) dUDP <=> dUTP. ATP + dUDP <=> ADP + dUTP (R02331, EC 2.7.4.6). Catalysed by nucleoside-diphosphate kinase: BSY239_1912.

PreQ1 biosynthesis, GTP => 7-Aminomethyl-7-deazaguanine (module M00988, complete in this genome):
1) GTP <=> Formamidopyrimidine nucleoside triphosphate. Reaction R00428 (BSY239_602), as in step 1 of module M00126.
2) Formamidopyrimidine nucleoside triphosphate <=> 2,5-Diaminopyrimidine nucleoside triphosphate. Reaction R05046 (BSY239_602), as in step 2 of module M00126.
3) 2,5-Diaminopyrimidine nucleoside triphosphate <=> 2,5-Diamino-6-(5'-triphosphoryl-3',4'-trihydroxy-2'-oxopentyl)-amino-4-oxopyrimidine. Reaction R05048 (BSY239_602), as in step 3 of module M00126.
4) 2,5-Diamino-6-(5'-triphosphoryl-3',4'-trihydroxy-2'-oxopentyl)-amino-4-oxopyrimidine <=> 7,8-Dihydroneopterin 3'-triphosphate. Reaction R04639 (BSY239_602), as in step 4 of module M00126.
5) 7,8-Dihydroneopterin 3'-triphosphate <=> 6-Carboxy-5,6,7,8-tetrahydropterin. 7,8-Dihydroneopterin 3'-triphosphate + H2O <=> 6-Carboxy-5,6,7,8-tetrahydropterin + Acetaldehyde + Triphosphate (R09959, EC 4.1.2.50). Catalysed by 6-pyruvoyltetrahydropterin/6-carboxytetrahydropterin synthase: BSY239_1137.
6) 6-Carboxy-5,6,7,8-tetrahydropterin <=> 7-Carboxy-7-carbaguanine. 6-Carboxy-5,6,7,8-tetrahydropterin <=> 7-Carboxy-7-carbaguanine + Ammonia (R10002, EC 4.3.99.3). Catalysed by 7-carboxy-7-deazaguanine synthase: BSY239_1138.
7) 7-Carboxy-7-carbaguanine <=> 7-Cyano-7-carbaguanine. 2 ATP + Ammonia + 7-Carboxy-7-carbaguanine <=> 2 AMP + 2 Diphosphate + 7-Cyano-7-carbaguanine (R09978, EC 6.3.4.20). Catalysed by 7-cyano-7-deazaguanine synthase: queC (BSY239_3160).
8) 7-Cyano-7-carbaguanine <=> 7-Aminomethyl-7-carbaguanine. 7-Aminomethyl-7-carbaguanine + 2 NADP+ <=> 7-Cyano-7-carbaguanine + 2 NADPH + 2 H+ (R07605, EC 1.7.1.13). Catalysed by 7-cyano-7-deazaguanine reductase: queF (BSY239_508).

Shikimate pathway, phosphoenolpyruvate + erythrose-4P => chorismate (module M00022, complete in this genome):
1) Phosphoenolpyruvate + D-Erythrose 4-phosphate <=> 2-Dehydro-3-deoxy-D-arabino-heptonate 7-phosphate. Phosphoenolpyruvate + D-Erythrose 4-phosphate + H2O <=> 2-Dehydro-3-deoxy-D-arabino-heptonate 7-phosphate + Orthophosphate (R01826, EC 2.5.1.54). Catalysed by 3-deoxy-7-phosphoheptulonate synthase: BSY239_3546, BSY239_4073.
2) 2-Dehydro-3-deoxy-D-arabino-heptonate 7-phosphate <=> 3-Dehydroquinate. 2-Dehydro-3-deoxy-D-arabino-heptonate 7-phosphate <=> 3-Dehydroquinate + Orthophosphate (R03083, EC 4.2.3.4). Catalysed by 3-dehydroquinate synthase: aroB (BSY239_3101).
3) 3-Dehydroquinate <=> 3-Dehydroshikimate. 3-Dehydroquinate <=> 3-Dehydroshikimate + H2O (R03084, EC 4.2.1.10). Catalysed by 3-dehydroquinate dehydratase II: aroQ (BSY239_1160), aroQ (BSY239_1166), BSY239_1319.
4) 3-Dehydroshikimate <=> Shikimate. Shikimate + NADP+ <=> 3-Dehydroshikimate + NADPH + H+ (R02413, EC 1.1.1.25). Catalysed by shikimate dehydrogenase: aroE (BSY239_1167).
5) Shikimate <=> Shikimate 3-phosphate. ATP + Shikimate <=> ADP + Shikimate 3-phosphate (R02412, EC 2.7.1.71). Catalysed by shikimate kinase: BSY239_3102.
6) Shikimate 3-phosphate <=> 5-O-(1-Carboxyvinyl)-3-phosphoshikimate. Phosphoenolpyruvate + Shikimate 3-phosphate <=> Orthophosphate + 5-O-(1-Carboxyvinyl)-3-phosphoshikimate (R03460, EC 2.5.1.19). Catalysed by 3-phosphoshikimate 1-carboxyvinyltransferase: aroA (BSY239_1118).
7) 5-O-(1-Carboxyvinyl)-3-phosphoshikimate <=> Chorismate. 5-O-(1-Carboxyvinyl)-3-phosphoshikimate <=> Chorismate + Orthophosphate (R01714, EC 4.2.3.5). Catalysed by chorismate synthase: aroC (BSY239_1153).

UDP-MurNAc biosynthesis, Fru-6P => UDP-MurNAc (module M00995, complete in this genome):
1) D-Fructose 6-phosphate <=> D-Glucosamine 6-phosphate. L-Glutamine + D-Fructose 6-phosphate <=> L-Glutamate + D-Glucosamine 6-phosphate (R00768, EC 2.6.1.16). Catalysed by glutamine---fructose-6-phosphate transaminase (isomerizing): glmS (BSY239_3420).
2) D-Glucosamine 6-phosphate <=> alpha-D-Glucosamine 1-phosphate. alpha-D-Glucosamine 1-phosphate <=> D-Glucosamine 6-phosphate (R02060, EC 5.4.2.10). Catalysed by phosphoglucosamine mutase: glmM (BSY239_1562).
3) alpha-D-Glucosamine 1-phosphate <=> N-Acetyl-alpha-D-glucosamine 1-phosphate. Acetyl-CoA + alpha-D-Glucosamine 1-phosphate <=> CoA + N-Acetyl-alpha-D-glucosamine 1-phosphate (R05332, EC 2.3.1.157). Catalysed by bifunctional UDP-N-acetylglucosamine pyrophosphorylase / glucosamine-1-phosphate N-acetyltransferase: glmU (BSY239_3423).
